One subsystem of v4.1.2 (Halion1/dFBA-Y.lipo), a genome-scale metabolic model of Yarrowia lipolytica: 33 reactions and 31 genes.

1. citrate to cis-aconitate(3-), cytoplasmic, EC 4.2.1.3
   citrate <=> cis-aconitate + H2O  (cytoplasm)
   Genes: YALI0D09361g or YALI0E14949g
   Evidence: PMID 15975908

2. cis-aconitate(3-) to isocitrate, EC 4.2.1.3
   cis-aconitate + H2O <=> isocitrate  (cytoplasm)
   Genes: YALI0D09361g or YALI0E14949g
   Evidence: PMID 15975908

3. isocitrate dehydrogenase (NADP), EC 1.1.1.42
   isocitrate + NADP(+) => 2-oxoglutarate + CO2 + NADPH  (cytoplasm)
   Genes: YALI0F04095g
   Evidence: PMID 9175438
   Note: Reaction included due to orthology and bidirectional BLAST with S. cerevisiae gene, added by getModelFromHomology

4. fumarase, cytoplasmic, EC 4.2.1.2
   fumarate + H2O <=> (S)-malate  (cytoplasm)
   Genes: YALI0C06776g
   Evidence: PMID 11585823, 20231875
   Note: Reaction included due to orthology and bidirectional BLAST with S. cerevisiae gene, added by getModelFromHomology

5. malate dehydrogenase, cytoplasmic, EC 1.1.1.37
   (S)-malate + NAD <=> H+ + NADH + oxaloacetate  (cytoplasm)
   Genes: YALI0E14190g
   Evidence: PMID 11914276
   Note: Reaction included due to bidirectional BLAST with S. cerevisiae gene, added by getModelFromHomology

6. phosphoenolpyruvate carboxykinase, EC 4.1.1.49
   ATP + oxaloacetate => ADP + CO2 + phosphoenolpyruvate  (cytoplasm)
   Genes: YALI0C16995g
   Note: Reaction included due to orthology and bidirectional BLAST with S. cerevisiae gene, added by getModelFromHomology

7. glycine cleavage system, EC 1.4.4.2, 1.8.1.4, 2.1.2.10
   L-glycine + NAD + THF => 5,10-methylenetetrahydrofolate + ammonium + CO2 + NADH  (mitochondrion)
   Genes: YALI0E00242g and YALI0F02849g and YALI0D20768g and YALI0A09856g
   Note: Reaction included due to orthology and bidirectional BLAST with S. cerevisiae gene, added by getModelFromHomology, manual curated grRules

8. isocitrate dehydrogenase (NADP+), peroxisomal, EC 1.1.1.42
   isocitrate + NADP(+) => 2-oxoglutarate + CO2 + NADPH  (peroxisome)
   Genes: YALI0F04095g
   Evidence: PMID 9175438
   Note: Reaction included due to orthology and bidirectional BLAST with S. cerevisiae gene, added by getModelFromHomology

9. itaconate-CoA ligase (ADP-forming), EC 6.2.1.5
   ATP + CoA + itaconate <=> ADP + itaconyl-CoA + phosphate  (mitochondrion)
   Genes: YALI0D04741g and YALI0E24013g
   Evidence: PMID 9874242
   Note: Reaction included due to orthology and bidirectional BLAST with S. cerevisiae gene, added by getModelFromHomology

10. malate dehydrogenase, peroxisomal, EC 1.1.1.37
   (S)-malate + NAD <=> H+ + NADH + oxaloacetate  (peroxisome)
   Genes: YALI0D16753g or YALI0E14190g
   Evidence: PMID 9175438
   Note: Reaction included due to bidirectional BLAST with S. cerevisiae gene, added by getModelFromHomology

11. citrate synthase, peroxisomal, EC 2.3.3.16
   acetyl-CoA + H2O + oxaloacetate => CoA + H+ + citrate  (peroxisome)
   Genes: YALI0E00638g or YALI0E02684g
   Evidence: PMID 10587442
   Note: Reaction included due to bidirectional BLAST with S. cerevisiae gene, added by getModelFromHomology

12. pyruvate carboxylase, EC 6.4.1.1
   ATP + bicarbonate + pyruvate => ADP + H+ + oxaloacetate + phosphate  (cytoplasm)
   Genes: YALI0C24101g or YALI0E07271g
   Note: Reaction included due to bidirectional BLAST with S. cerevisiae gene, added by getModelFromHomology

13. pyruvate dehydrogenase, EC 1.2.4.1, 1.8.1.4, 2.3.1.12
   CoA + NAD + pyruvate => acetyl-CoA + CO2 + NADH  (mitochondrion)
   Genes: YALI0E27005g and YALI0F20702g and YALI0D20768g and YALI0B09845g and YALI0D23683g
   Evidence: PMID 8433986
   Note: Reaction included due to orthology and bidirectional BLAST with S. cerevisiae gene, added by getModelFromHomology, manual curated grRules

14. citrate synthase, EC 2.3.3.1
   acetyl-CoA + H2O + oxaloacetate => citrate + CoA + H+  (mitochondrion)
   Genes: YALI0E00638g or YALI0E02684g
   Evidence: PMID 9140965
   Note: Reaction included due to orthology and bidirectional BLAST with S. cerevisiae gene, added by getModelFromHomology

15. citrate to cis-aconitate(3-), EC 4.2.1.3
   citrate <=> cis-aconitate + H2O  (mitochondrion)
   Genes: YALI0D09361g or YALI0E14949g
   Evidence: PMID 21623372

16. cis-aconitate(3-) to isocitrate, EC 4.2.1.3
   cis-aconitate + H2O <=> isocitrate  (mitochondrion)
   Genes: YALI0D09361g or YALI0E14949g
   Evidence: PMID 21623372

17. isocitrate dehydrogenase (NAD+), EC 1.1.1.41
   isocitrate + NAD => 2-oxoglutarate + CO2 + NADH  (mitochondrion)
   Genes: YALI0D06303g or (YALI0E05137g and YALI0D06303g) or YALI0E05137g
   Evidence: PMID 1644826

18. oxoglutarate dehydrogenase (lipoamide), EC 1.2.4.2, 1.8.1.4, 2.3.1.61
   2-oxoglutarate + H+ + lipoamide => CO2 + S(8)-succinyldihydrolipoamide  (mitochondrion)
   Genes: YALI0E16929g and YALI0D20768g and YALI0E33517g
   Evidence: PMID 10224250
   Note: Reaction included due to bidirectional BLAST with S. cerevisiae gene, added by getModelFromHomology

19. oxoglutarate dehydrogenase (dihydrolipoamide S-succinyltransferase), EC 1.2.4.2, 1.8.1.4, 2.3.1.61
   CoA + S(8)-succinyldihydrolipoamide => dihydrolipoamide + succinyl-CoA  (mitochondrion)
   Genes: YALI0E16929g and YALI0D20768g and YALI0E33517g
   Evidence: PMID 2178788
   Note: Reaction included due to bidirectional BLAST with S. cerevisiae gene, added by getModelFromHomology

20. glycine-cleavage complex (lipoamide), EC 1.2.4.2, 1.4.4.2, 1.8.1.4, 2.1.2.10, 2.3.1.61
   dihydrolipoamide + NAD => H+ + lipoamide + NADH  (mitochondrion)
   Genes: YALI0E00242g and YALI0F02849g and YALI0D20768g and YALI0A09856g
   Note: Reaction included due to orthology and bidirectional BLAST with S. cerevisiae gene, added by getModelFromHomology, manual curated grRules

21. glycine-cleavage complex (lipoamide), EC 1.4.4.2, 1.8.1.4, 2.1.2.10
   H+ + L-glycine + lipoamide => CO2 + S(8)-aminomethyldihydrolipoamide  (mitochondrion)
   Genes: YALI0E00242g and YALI0F02849g and YALI0D20768g and YALI0A09856g
   Note: Reaction included due to orthology and bidirectional BLAST with S. cerevisiae gene, added by getModelFromHomology, manual curated grRules

22. glycine-cleavage system (lipoamide), EC 1.4.4.2, 1.8.1.4, 2.1.2.10
   S(8)-aminomethyldihydrolipoamide + THF => 5,10-methylenetetrahydrofolate + ammonium + dihydrolipoamide  (mitochondrion)
   Genes: YALI0E00242g and YALI0F02849g and YALI0D20768g and YALI0A09856g
   Note: Reaction included due to orthology and bidirectional BLAST with S. cerevisiae gene, added by getModelFromHomology, manual curated grRules

23. succinate-CoA ligase (ADP-forming), EC 6.2.1.5
   ADP + phosphate + succinyl-CoA => ATP + CoA + succinate  (mitochondrion)
   Genes: YALI0D04741g and YALI0E24013g
   Evidence: PMID 9874242
   Note: Reaction included due to orthology and bidirectional BLAST with S. cerevisiae gene, added by getModelFromHomology

24. succinate dehydrogenase (ubiquinone-6), EC 1.3.5.1
   succinate + ubiquinone-6 <=> fumarate + ubiquinol-6  (mitochondrion)
   Genes: YALI0A14784g and YALI0D11374g and YALI0E29667g and YALI0D23397g
   Evidence: PMID 9929002
   Note: Reaction included due to orthology and bidirectional BLAST with S. cerevisiae gene, added by getModelFromHomology, manual curated grRules

25. fumarase, EC 4.2.1.2
   fumarate + H2O <=> (S)-malate  (mitochondrion)
   Genes: YALI0C06776g
   Evidence: PMID 9627400
   Note: Reaction included due to orthology and bidirectional BLAST with S. cerevisiae gene, added by getModelFromHomology

26. malate dehydrogenase, EC 1.1.1.37
   (S)-malate + NAD <=> H+ + NADH + oxaloacetate  (mitochondrion)
   Genes: YALI0D16753g or YALI0E14190g
   Evidence: PMID 9175438

27. 2-methylcitrate synthase, EC 2.3.3.1
   H2O + oxaloacetate + propionyl-CoA => 2-methylcitrate + CoA + H+  (mitochondrion)
   Genes: YALI0E00638g or YALI0E02684g
   Evidence: PMID 16332871

28. isocitrate dehydrogenase, EC 1.1.1.42
   isocitrate + NADP(+) => 2-oxoglutarate + CO2 + NADPH  (mitochondrion)
   Genes: YALI0F04095g
   Evidence: PMID 1989987, 8099357
   Note: Reaction included due to bidirectional BLAST with S. cerevisiae gene, added by getModelFromHomology

29. tetrahydrofolate aminomethyltransferase, EC 1.4.4.2, 1.8.1.4, 2.1.2.10
   5,10-methenyl-THF + H2O => 5-formyltetrahydrofolic acid + H+  (mitochondrion)
   Genes: YALI0E00242g and YALI0F02849g and YALI0D20768g and YALI0A09856g
   Note: Reaction included due to orthology and bidirectional BLAST with S. cerevisiae gene, added by getModelFromHomology, manual curated grRules

30. ATP-citrate lyase, EC 2.3.3.8
   ATP + citrate + CoA => acetyl-CoA + ADP + oxaloacetate + phosphate  (cytoplasm)
   Genes: YALI0E34793g and YALI0D24431g
   Note: Reaction curated by previous model reconstruction (iNL895, iYL619_PCP, etc.)

31. glycine-cleavage complex (lipoylprotein), EC 1.4.4.2, 1.8.1.4, 2.1.2.10
   H+ + L-glycine + lipoylprotein => CO2 + S(8)-aminomethyldihydrolipoylprotein  (mitochondrion)
   Genes: YALI0E00242g and YALI0F02849g and YALI0D20768g and YALI0A09856g
   Note: Reaction included due to orthology and bidirectional BLAST with S. cerevisiae gene, added by getModelFromHomology, manual curated grRules

32. glycine-cleavage complex (lipoylprotein), EC 1.4.4.2, 1.8.1.4, 2.1.2.10
   S(8)-aminomethyldihydrolipoylprotein + THF => 5,10-methylenetetrahydrofolate + ammonium + dihydrolipoylprotein  (mitochondrion)
   Genes: YALI0E00242g and YALI0F02849g and YALI0D20768g and YALI0A09856g
   Note: Reaction included due to orthology and bidirectional BLAST with S. cerevisiae gene, added by getModelFromHomology, manual curated grRules

33. glycine-cleavage complex (lipoylprotein), EC 1.4.4.2, 1.8.1.4, 2.1.2.10
   dihydrolipoylprotein + NAD => H+ + lipoylprotein + NADH  (mitochondrion)
   Genes: YALI0E00242g and YALI0F02849g and YALI0D20768g and YALI0A09856g
   Note: Reaction included due to orthology and bidirectional BLAST with S. cerevisiae gene, added by getModelFromHomology, manual curated grRules

Genes: YALI0E00638g, YALI0E02684g, YALI0D09361g, YALI0E14949g, YALI0C06776g, YALI0E00242g, YALI0F02849g, YALI0D20768g, YALI0A09856g, YALI0D06303g, YALI0E05137g, YALI0F04095g, YALI0D04741g, YALI0E24013g, YALI0D16753g, YALI0E14190g, YALI0E16929g, YALI0E33517g, YALI0C16995g, YALI0C24101g, YALI0E07271g, YALI0E27005g, YALI0F20702g, YALI0B09845g, YALI0D23683g, YALI0A14784g, YALI0D11374g, YALI0E29667g, YALI0D23397g, YALI0E34793g, YALI0D24431g

Subsystem: Citrate cycle (TCA cycle)